A KEGG organism pathway
Organism: Yersinia pestis Harbin 35 (biovar Medievalis) (Prokaryotes > Bacteria > Enterobacteria > Yersinia)
The steps and any description are KEGG's general ones. This genome's genes are matched to them by orthology.

Reactions:
* Daidzin => Daidzein. Daidzin + H2O <=> Daidzein + beta-D-Glucose (R13051, EC 3.2.1.21). Catalysed by beta-glucosidase: bglB (YPC_3325), YPC_3963.
* Genistin => Genistein. Genistin + H2O <=> Genistein + beta-D-Glucose (R13052, EC 3.2.1.21). Catalysed by beta-glucosidase: bglB, YPC_3963.
* Isoquercitrin => Quercetin. Isoquercitrin + H2O <=> Quercetin + beta-D-Glucose (R13065, EC 3.2.1.21). Catalysed by beta-glucosidase: bglB, YPC_3963.
* Naringenin 7-O-beta-D-glucoside => Naringenin. Naringenin 7-O-beta-D-glucoside + H2O <=> Naringenin + beta-D-Glucose (R13081, EC 3.2.1.21). Catalysed by beta-glucosidase: bglB, YPC_3963.

Name of this pathway: Degradation of flavonoids - Yersinia pestis Harbin 35 (biovar Medievalis)
KEGG pathway yph00946
Class: Metabolism > Biosynthesis of other secondary metabolites

Flavonoids are polyphenolic compounds with the C6-C3-C6 skeleton structure. Natural flavonoids, including their O-glycoside and C-glycoside forms, are synthesized as plant secondary metabolites and thus ubiquitously found in foods of plant origin. Because of the potential health benefits of dietary flavonoids, there has been much interest in characterizing the involvement of gut microbiome and identifying key metabolites and their interactions. For example, equol metabolized from soy products is known to have estrogenic activity.
